Biosynthesis of type II polyketide backbone in Actinomadura chibensis
Subsystem of 392828.3 (emmamglass/ProbioticsAndWomensHealth), a genome-scale metabolic model of Actinomadura chibensis. It holds 5 reactions and 6 genes.
The model file names no subsystems; reactions are grouped by the subsystem or pathway that their identifiers have in BiGG, VMH, KEGG or MetaCyc, so a group may be only a fragment of its pathway.
Gene identifiers with a prefix, such as scya:EJ357_29970, appear to be sequence matches in KEGG and can belong to other species.

- 3,5,7,9,11,13,15-Heptaoxo-hexadecanoyl-[acp] <-> 7,9,12-Octaketide intermediate 1 in the cytosol. R09259, encoded by scya:EJ357_29970 or sco:SCO5089 or amyy:YIM_23710 or ssyi:EKG83_16320.
- NADPH + H+ + 7,9,12-Octaketide intermediate 1 <-> 7,9,12-Octaketide intermediate 2 + NADP in the cytosol. R09262 (EC 1.1.1.-), encoded by salj:SMD11_1159.
- 7,9,12-Octaketide intermediate 2 <-> 7,9,12-Octaketide intermediate 3 + 2 H2O in the cytosol. R09265 (EC 4.2.1.-), encoded by salj:SMD11_0678.
- 7,9,12-Decaketide intermediate 4 + NADPH + H+ <-> 7,9,12-Decaketide intermediate 5 + NADP in the cytosol. R09264 (EC 1.1.1.-), encoded by salj:SMD11_1159.
- 7,9,12-Decaketide intermediate 1 + NADPH + H+ <-> 7,9,12-Decaketide intermediate 2 + NADP in the cytosol. R09263 (EC 1.1.1.-), encoded by salj:SMD11_1159.